Phenylalanine metabolism in Bacteroides cellulosilyticus DSM 14838
Subsystem of AGORA 1.03 Bacteroides cellulosilyticus DSM 14838, a genome-scale metabolic model of Bacteroides cellulosilyticus DSM 14838. It holds 11 reactions and 11 genes.

1. 3-deoxy-D-arabino-heptulosonate 7-phosphate synthetase (DDPA), EC 2.5.1.54
   D-Erythrose 4-phosphate + Water + Phosphoenolpyruvate => 2-Dehydro-3-deoxy-D-arabino-heptonate 7-phosphate + hydrogenphosphate  (cytosol)
   Genes: 537012.5.peg.4630 or 537012.5.peg.689

2. 3-dehydroquinate synthase (DHQS), EC 4.2.3.4
   2-Dehydro-3-deoxy-D-arabino-heptonate 7-phosphate => 3-Dehydroquinate + hydrogenphosphate  (cytosol)
   Genes: 537012.5.peg.2616

3. 3-dehydroquinate dehydratase, irreversible (DHQTi), EC 4.2.1.10
   3-Dehydroquinate => 3-Dehydroshikimate + Water  (cytosol)
   Genes: 537012.5.peg.2075

4. shikimate dehydrogenase (SHK3Dr), EC 1.1.1.25, 1.1.1.282
   3-Dehydroshikimate + proton + Nicotinamide adenine dinucleotide phosphate - reduced <=> Nicotinamide adenine dinucleotide phosphate + Shikimate  (cytosol)
   Genes: 537012.5.peg.2882

5. shikimate kinase (SHKK), EC 2.7.1.71
   ATP + Shikimate => ADP + proton + Shikimate 5-phosphate  (cytosol)
   Genes: 537012.5.peg.1290

6. 3-phosphoshikimate 1-carboxyvinyltransferase (PSCVT), EC 2.5.1.19
   Phosphoenolpyruvate + Shikimate 5-phosphate <=> 5-O-(1-Carboxyvinyl)-3-phosphoshikimate + hydrogenphosphate  (cytosol)
   Genes: 537012.5.peg.2597

7. chorismate synthase (CHORS), EC 4.2.3.5
   5-O-(1-Carboxyvinyl)-3-phosphoshikimate => chorismate + hydrogenphosphate  (cytosol)
   Genes: 537012.5.peg.806

8. chorismate mutase (CHORM), EC 5.4.99.5
   chorismate => Prephenate  (cytosol)
   Genes: 537012.5.peg.689

9. L-arogenate:2-oxoglutarate aminotransferase (LARGNAT)
   L-Arogenate + Oxaloacetate <=> L-aspartate(1-) + Prephenate  (cytosol)
   Genes: 537012.5.peg.691

10. prephenate dehydratase (PPNDH), EC 4.2.1.51, 4.2.1.91
   proton + Prephenate => carbon dioxide + Water + keto-phenylpyruvate  (cytosol)
   Genes: 537012.5.peg.692

11. Phenylalanine Transaminase (PHETA1), EC 2.6.1.1, 2.6.1.5, 2.6.1.57
   2-Oxoglutarate + L-phenylalanine <=> L-glutamate(1-) + keto-phenylpyruvate  (cytosol)
   Genes: 537012.5.peg.4495